EMBL GEMs Hydrogenovibrio halophilus DSM 12350: Reactions with no subsystem
Organism: Hydrogenovibrio halophilus DSM 12350
8 reactions and 9 genes.

1. Alcohol dehydrogenase (propanol), EC 1.1.1.202
   NAD+ + 1-Propanol ⇌ H+ + NADH + Propanal  (cytosol)
   Genes: WP_024850266.1 or WP_024852097.1

2. Arsenate reductase (thioredoxin), EC 1.20.4.4
   Arsenate + Reduced thioredoxin → Arsenite + H2O + Oxidized thioredoxin  (cytosol)
   Genes: WP_024851852.1

3. Oxygen Independent coproporphyrinogen-III oxidase
   2 S-Adenosyl-L-methionine + Coproporphyrinogen III + 2 NADPH + 2 Ferredoxin (oxidized form 4:2) → 2 CO2 + 2 5'-Deoxyadenosine + 2 H+ + 2 L-Methionine + 2 NADP+ + Protoporphyrinogen IX + 2 Ferredoxin (reduced form 4:2)  (cytosol)
   Genes: WP_024851759.1

4. Biomass reaction
   0.000215957 10-Formyltetrahydrofolate + 0.497466 L-Alanine + 0.000215957 S-Adenosyl-L-methionine + 0.286451 L-Arginine + 0.233442 L-Asparagine + 0.233442 L-Aspartate + 52.4155 ATP + 0.00504062 Calcium + 0.00504062 Chloride + 0.000557809 CoA + 9.68419e-05 Co2+ + 0.129292 CTP + 0.000686609 Cu2+ + 0.0886878 L-Cysteine + 0.0253397 DATP + 0.0261638 DCTP + 0.0261638 DGTP + 0.0253397 DTTP + 0.000215957 FAD + 0.00650293 Fe2+ + 0.00756142 Fe3+ + 0.254849 L-Glutamine + 0.254849 L-Glutamate + 0.59329 Glycine + 0.208303 GTP + 47.0666 H2O + 0.0917461 L-Histidine + 0.281354 L-Isoleucine + 0.189029 Potassium + 0.436303 L-Leucine + 0.332324 L-Lysine + 0.148832 L-Methionine + 0.00840103 Magnesium + 0.000215957 5,10-Methylenetetrahydrofolate + 0.000669178 Mn2+ + 9.68419e-05 Menaquinol 8 + 0.00177318 NAD+ + 0.000432883 NADP+ + 0.179414 L-Phenylalanine + 0.214074 L-Proline + 0.000215957 Pyridoxal 5'-phosphate + 0.000215957 Riboflavin + 0.208977 L-Serine + 0.004201 Sulfate + 0.000215957 5,6,7,8-Tetrahydrofolate + 0.000215957 Thiamine diphosphate + 0.245675 L-Threonine + 0.0550478 L-Tryptophan + 0.133541 L-Tyrosine + 0.0968419 Undecaprenyl-diphospho-N-acetylmuramoyl-(N-acetylglucosamine)-L-ala-D-glu-meso-2,6-diaminopimeloyl-D-ala-D-ala + 0.139553 UTP + 0.409798 L-Valine + 0.000330231 Zinc → 52.2462 ADP + 52.2462 H+ + 52.242 Phosphate + 0.749462 Diphosphate  (cytosol)

5. CYSS2, EC 2.5.1.47
   O-Acetyl-L-serine + Thiosulfate → Acetate + S-Sulfo-L-cysteine  (cytosol)
   Genes: WP_096761366.1

6. Glutaredoxin reductase, EC 1.8.4.2
   Glutaredoxin (oxidized) + 2 Reduced glutathione → Glutaredoxin (reduced) + Oxidized glutathione  (cytosol)
   Genes: WP_024850717.1 or WP_024851950.1

7. Hydroxymethylglutaryl CoA synthase (ir), EC 2.3.3.10
   Acetoacetyl-CoA + Acetyl-CoA + H2O → CoA + H+ + Hydroxymethylglutaryl CoA  (cytosol)
   Genes: WP_024850533.1

8. Hydroxymethylglutaryl CoA reductase (ir), EC 1.1.1.34
   2 H+ + 2 NADPH + Hydroxymethylglutaryl CoA → CoA + 2 NADP+ + R Mevalonate  (cytosol)
   Genes: WP_024850535.1

Genes: WP_024850266.1, WP_024852097.1, WP_024851852.1, WP_024851759.1, WP_096761366.1, WP_024850717.1, WP_024851950.1, WP_024850535.1, WP_024850533.1